A KEGG organism pathway
Organism: Marinitoga sp. 1137 (Prokaryotes > Bacteria > Thermotogota > Marinitoga)
Derived from the reference map by orthology, which does not show that the pathway is active here.
Only part of this genome's gene assignments is listed here.

Reactions:
Hydrogen sulfide => L-Cysteine. O-Acetyl-L-serine + Hydrogen sulfide <=> L-Cysteine + Acetate (R00897, EC 2.5.1.47). Catalysed by cysteine synthase: LN42_05265.

Name of this pathway: Sulfur cycle - Marinitoga sp. 1137
KEGG pathway marn01320
Class: Pathway map

Sulfur is one of the six most common chemical elements CHNOPS that constitute living organisms. This map shows a biogeochemical cycle of sulfur compounds and how different microorganisms are responsible for chemical transformations under different environments including atmospheric, hydrospheric and lithospheric environments. Details of chemical reactions and responsible enzymes are shown in map00920 for Sulfur metabolism. Here chemical transformations are represented by KEGG modules, including sulfur reduction from elemental sulfur to hydrogen sulfide by sulfur-reducing bacteria and archaea, sulfide oxidation from hydrogen sulfide to elemental sulfur by sulfur-oxidizing phototrophs, sulfur oxidataion from thiosulfate to sulfate by sulfur-oxidizing chemotrophs, dissimilatory sulfate reduction by sulfate-reducing bacteria and archaea, and assimilatory sulfate reduction by both prokaryotes and eukaryotes excluding animals.
